Cardiolipin Biosynthesis CL(a-13:0/i-16:0/i-16:0/17:0) (SMP0440038)

Organism: Homo sapiens
Category: Metabolite Pathway / Metabolic

Description:
Cardiolipin (CL) is an important component of the inner mitochondrial membrane where it constitutes about 20% of the total lipid composition. It is essential for the optimal function of numerous enzymes that are involved in mitochondrial energy metabolism (Wikipedia). Cardiolipin biosynthesis occurs mainly in the mitochondria, but there also exists an alternative synthesis route for CDP-diacylglycerol that takes place in the endoplasmic reticulum. This second route may supplement this pathway. All membrane-localized enzymes are coloured dark green in the image. First, dihydroxyacetone phosphate (or glycerone phosphate) from glycolysis is used by the cytosolic enzyme glycerol-3-phosphate dehydrogenase [NAD(+)] to synthesize sn-glycerol 3-phosphate. Second, the mitochondrial outer membrane enzyme glycerol-3-phosphate acyltransferase esterifies an acyl-group to the sn-1 position of sn-glycerol 3-phosphate to form 1-acyl-sn-glycerol 3-phosphate (lysophosphatidic acid or LPA). Third, the enzyme 1-acyl-sn-glycerol-3-phosphate acyltransferase converts LPA into phosphatidic acid (PA or 1,2-diacyl-sn-glycerol 3-phosphate) by esterifying an acyl-group to the sn-2 position of the glycerol backbone. PA is then transferred to the inner mitochondrial membrane to continue cardiolipin synthesis. Fourth, magnesium-dependent phosphatidate cytidylyltransferase catalyzes the conversion of PA into CDP-diacylglycerol. Fifth, CDP-diacylglycerol--glycerol-3-phosphate 3-phosphatidyltransferase synthesizes phosphatidylglycerophosphate (PGP). Sixth, phosphatidylglycerophosphatase and protein-tyrosine phosphatase dephosphorylates PGP to form phosphatidylglycerol (PG). Last, cardiolipin synthase catalyzes the synthesis of cardiolipin by transferring a phosphatidyl group from a second CDP-diacylglycerol to PG. It requires a divalent metal cation cofactor.

References:
PMID 16678169, PMID 21173190, PMID 22409430, PMID 18238778, PMID 24549054, PMID 7772607, PMID 14702039, PMID 17974005